One subsystem of 126385.6 (emmamglass/ProbioticsAndWomensHealth), a genome-scale metabolic model of Providencia alcalifaciens: 6 reactions and 9 genes.
The model file names no subsystems; reactions are grouped by the subsystem or pathway that their identifiers have in BiGG, VMH, KEGG or MetaCyc, so a group may be only a fragment of its pathway.
Identifiers like hmo:HM1_1592 are KEGG genes, often of other species, which seem to stand in for this genome's matching genes.

- UDP-N-acetylmuramoyl-L-alanyl-D-glutamyl-L-lysine + ATP + Ala-Ala ⇌ UDP-N-acetylmuramoyl-L-alanyl-D-glutamyl-L-lysyl-D-alanyl-D-alanine + ADP + Phosphate + H+ in the cytosol. Udp-N-Acetylmuramoyl-L-Alanyl-D-Glutamyl-L-Lysine:Alanyl-D-Alanine Ligase (Adp-Forming) (EC 6.3.2.10), encoded by hmo:HM1_1592 or slac:SKTS_14590 or halk:CUU95_12670 or pala:CO695_09960.
- Bactoprenyl diphosphate + H2O → Phosphate + 2 H+ + Undecaprenylphosphate in the cytosol. Undecaprenyl-diphosphate phosphohydrolase (EC 3.6.1.27), encoded by psed:DM292_00360 or pala:CO695_17935.
- UDPMurAc(oyl-L-Ala-D-gamma-Glu-L-Lys-D-Ala-D-Ala) + Undecaprenylphosphate ⇌ MurAc(oyl-L-Ala-D-gamma-Glu-L-Lys-D-Ala-D-Ala)-diphospho- undecaprenol + UMP in the cytosol. Udpmurac(Oyl-L-Ala-D-Gamma-Glu-L-Lys-D-Ala-D-Ala):Undecaprenyl-Phosphate Phospho-N-Acetylmuramoyl-Pentapeptide-Transferase (EC 2.7.8.13), encoded by pala:CO695_09965.
- Undecaprenylphosphate + UDP-N-acetylmuramoyl-L-alanyl-D-glutamyl-6-carboxy-L-lysyl-D-alanyl- D-alanine ⇌ Undecaprenyl-diphospho-N-acetylmuramoyl-L-alanyl-D-glutamyl-meso-2-6-diaminopimeloyl-D-alanyl-D-alanine + UMP in the cytosol. Udp-N-Acetylmuramoyl-L-Alanyl-Gamma-D-Glutamyl-Meso-2,6-Diaminopimeloyl-D-Alanyl-D-Alanine:Undecaprenyl-Phosphate Phospho-N-Acetylmuramoyl-Pentapeptide-Transferase (EC 2.7.8.13), encoded by pala:CO695_09965.
- Undecaprenyl-diphospho-N-acetylmuramoyl-L-alanyl-D-glutamyl-meso-2-6-diaminopimeloyl-D-alanyl-D-alanine + UDP-N-acetylglucosamine ⇌ Undecaprenyl-diphospho-N-acetylmuramoyl--N-acetylglucosamine-L-ala-D-glu-meso-2-6-diaminopimeloyl-D-ala-D-ala + UDP in the cytosol. Udp-N-Acetyl-D-Glucosamine:Undecaprenyl-Diphospho-N-Acetylmuramoyl-L-Alanyl-Gamma-D-Glutamyl-Meso-2,6-Diaminopimeloyl-D-Alanyl-D-Alanine 4-Beta-N-Acetylglucosaminlytransferase (EC 2.4.1.227), encoded by lxy:O159_16300 or pala:CO695_09980.
- UDP-N-acetylglucosamine + MurAc(oyl-L-Ala-D-gamma-Glu-L-Lys-D-Ala-D-Ala)-diphospho- undecaprenol ⇌ Undecaprenyl-diphospho-N-acetylmuramoyl-(N-acetylglucosamine)-L-alanyl-gamma-D-glutamyl-L-lysyl-D-alanyl-D-alanine + UDP in the cytosol. Udp-N-Acetyl-D-Glucosamine:N-Acetyl-Alpha-D-Muramyl(Oyl-L-Ala-Gamma-D-Glu-L-Lys-D-Ala-D-Ala)-Diphosphoundecaprenol 4-Beta-N-Acetylglucosaminlytransferase (EC 2.4.1.227), encoded by lxy:O159_16300 or pala:CO695_09980.

Subsystem: Peptidoglycan biosynthesis